Cardiolipin Biosynthesis CL(10:0/17:0/17:0/a-21:0) (SMP0178392)

Organism: Homo sapiens
Category: Metabolite Pathway / Metabolic

Description:
Cardiolipin (CL) is an important component of the inner mitochondrial membrane where it constitutes about 20% of the total lipid composition. It is essential for the optimal function of numerous enzymes that are involved in mitochondrial energy metabolism (Wikipedia). Cardiolipin biosynthesis occurs mainly in the mitochondria, but there also exists an alternative synthesis route for CDP-diacylglycerol that takes place in the endoplasmic reticulum. This second route may supplement this pathway. All membrane-localized enzymes are coloured dark green in the image. First, dihydroxyacetone phosphate (or glycerone phosphate) from glycolysis is used by the cytosolic enzyme glycerol-3-phosphate dehydrogenase [NAD(+)] to synthesize sn-glycerol 3-phosphate. Second, the mitochondrial outer membrane enzyme glycerol-3-phosphate acyltransferase esterifies an acyl-group to the sn-1 position of sn-glycerol 3-phosphate to form 1-acyl-sn-glycerol 3-phosphate (lysophosphatidic acid or LPA). Third, the enzyme 1-acyl-sn-glycerol-3-phosphate acyltransferase converts LPA into phosphatidic acid (PA or 1,2-diacyl-sn-glycerol 3-phosphate) by esterifying an acyl-group to the sn-2 position of the glycerol backbone. PA is then transferred to the inner mitochondrial membrane to continue cardiolipin synthesis. Fourth, magnesium-dependent phosphatidate cytidylyltransferase catalyzes the conversion of PA into CDP-diacylglycerol. Fifth, CDP-diacylglycerol--glycerol-3-phosphate 3-phosphatidyltransferase synthesizes phosphatidylglycerophosphate (PGP). Sixth, phosphatidylglycerophosphatase and protein-tyrosine phosphatase dephosphorylates PGP to form phosphatidylglycerol (PG). Last, cardiolipin synthase catalyzes the synthesis of cardiolipin by transferring a phosphatidyl group from a second CDP-diacylglycerol to PG. It requires a divalent metal cation cofactor.

References:
PMID 16678169, PMID 21173190, PMID 22409430, PMID 18238778, PMID 16460752, PMID 24549054, PMID 7772607, PMID 14702039, PMID 17974005